Path2Models BMID000000141619: Cysteine and methionine metabolism
Organism: Amycolicicoccus subflavus (strain DSM 45089 / DQS3-9A1)
35 reactions and 39 genes.
The model assigns no subsystems; reactions are grouped by the KEGG pathway of their KEGG reaction, so a group may be only a fragment of its pathway. Arrows are two-way because the pipeline did not curate directions.

1. L-serine hydro-lyase (adding homocysteine; L-cystathionine-forming) (MNXR1363_i), EC 4.2.1.22
   H2O + L-cystathionine dizwitterion <-> homocysteine zwitterion + L-serine  (intracellular)
   Genes: AS9A_3444 or MetaCyc_GH9R_378_MONOMER or MetaCyc_GH9R_3479_MONOMER or MetaCyc_GH9R_4204_MONOMER

2. O4-succinyl-L-homoserine:hydrogen sulfide S-(3-amino-3-carboxypropyl)transferase (MNXR32404_i), EC 2.5.1.-, 2.5.1.48, 4.2.99.9
   O-succinyl-L-homoserinate(1-) + hydrogen sulfide <-> homocysteine zwitterion + succinate(2-)  (intracellular)
   Genes: AS9A_0528 or AS9A_3425 or MetaCyc_GH9R_539_MONOMER

3. 5-Methyltetrahydrofolate:L-homocysteine S-methyltransferase (MNXR3495_i), EC 2.1.1.13, 2.1.1.14
   L-methionine zwitterion + (6S)-5,6,7,8-tetrahydrofolate <-> homocysteine zwitterion + 5-methyltetrahydrofolate(2-)  (intracellular)
   Genes: AS9A_1963 or AS9A_0607 or AS9A_1732 or MetaCyc_GH9R_1996_MONOMER

4. L-cystathionine L-homocysteine-lyase (deaminating; pyruvate-forming) (MNXR1361_i), EC 4.4.1.8
   H2O + L-cystathionine dizwitterion <-> homocysteine zwitterion + NH4(+) + pyruvate  (intracellular)
   Genes: AS9A_3045 or MetaCyc_GH9R_3460_MONOMER

5. 5-Methyltetrahydropteroyltri-L-glutamate:L-homocysteine S-methyltransferase (MNXR7613_i), EC 2.1.1.14
   homocysteine zwitterion + 5-methyltetrahydropteroyltri-L-glutamate(4-) <-> tetrahydropteroyltri-L-glutamate(4-) + L-methionine zwitterion  (intracellular)
   Genes: AS9A_0607 or AS9A_1732 or AS9A_1963 or MetaCyc_GH9R_620_MONOMER or MetaCyc_GH9R_1760_MONOMER or MetaCyc_GH9R_1996_MONOMER

6. ATP:L-methionine S-adenosyltransferase (MNXR3487_i), EC 2.5.1.6
   H2O + ATP + L-methionine zwitterion <-> diphosphate(3-) + S-adenosyl-L-methionine + phosphate  (intracellular)
   Genes: AS9A_1864 or MetaCyc_GH9R_1896_MONOMER

7. S-Adenosyl-L-methionine:DNA (cytosine-5-)-methyltransferase (MNXR59724_i), EC 2.1.1.37
   H(+) + a DNA 5-methylcytosine + S-adenosyl-L-homocysteine <-> DNA-Cytosines + S-adenosyl-L-methionine  (intracellular)
   Genes: AS9A_3675

8. S-Adenosyl-L-methionine:L-homocysteine S-methyltransferase (MNXR2929_i), EC 2.1.1.-, 2.1.1.10
   H(+) + S-adenosyl-L-homocysteine + L-methionine zwitterion <-> homocysteine zwitterion + S-adenosyl-L-methionine  (intracellular)
   Genes: AS9A_1732 or AS9A_0607 or AS9A_1963 or MetaCyc_GH9R_1760_MONOMER

9. S-adenosyl-L-methionine carboxy-lyase [(5-deoxy-5-adenosyl)(3-aminopropyl)methylsulfonium-forming] (MNXR484_i), EC 4.1.1.50
   H(+) + S-adenosyl-L-methionine <-> CO(2) + S-adenosylmethioninaminium  (intracellular)

10. S-adenosylmethioninamine:putrescine 3-aminopropyltransferase (MNXR4892_i), EC 2.5.1.16
   H(+) + spermidine(3+) + 5'-S-methyl-5'-thioadenosine <-> putrescine + S-adenosylmethioninaminium  (intracellular)
   Genes: MetaCyc_GH9R_2784_MONOMER

11. S-Adenosyl-L-homocysteine hydrolase (MNXR578_i), EC 3.3.1.1
   S-adenosyl-L-homocysteine + H2O <-> homocysteine zwitterion + adenosine  (intracellular)
   Genes: AS9A_3794 or MetaCyc_GH9R_3834_MONOMER

12. O-acetyl-L-homoserine acetate-lyase (L-homocysteine forming) (MNXR14935_i), EC 2.5.1.49
   H(+) + thioredoxin + trioxidosulfanidosulfate(1-) + O-acetyl-L-homoserine zwitterion <-> homocysteine zwitterion + thioredoxin disulfide + acetate + HSO(3)(-)  (intracellular)
   Genes: AS9A_3425 or AS9A_3986

13. O3-acetyl-L-serine:hydrogen-sulfide 2-amino-2-carboxyethyltransferase (MNXR30965_i), EC 2.5.1.47, 2.5.1.49, 2.5.1.65, 4.2.99.8
   acetate + L-cysteine zwitterion <-> O-acetyl-L-serine zwitterion + hydrogen sulfide  (intracellular)
   Genes: AS9A_0369 or AS9A_4165 or MetaCyc_GH9R_378_MONOMER or MetaCyc_GH9R_4204_MONOMER

14. acetyl-CoA:L-serine O-acetyltransferase (MNXR4808_i), EC 2.3.1.30
   CoA + O-acetyl-L-serine zwitterion <-> acetyl-CoA(4-) + L-serine  (intracellular)

15. Acetyl-CoA:L-homoserine O-acetyltransferase (MNXR3046_i), EC 2.3.1.31
   CoA + O-acetyl-L-homoserine zwitterion <-> acetyl-CoA(4-) + L-homoserine zwitterion  (intracellular)
   Genes: AS9A_3987 or MetaCyc_GH9R_4026_MONOMER

16. L-Homoserine:NAD+ oxidoreductase (MNXR3044_i), EC 1.1.1.3
   H(+) + NADH(2-) + L-aspartate 4-semialdehyde <-> L-homoserine zwitterion + NAD(+)  (intracellular)
   Genes: AS9A_3271

17. L-homoserine:NADP+ oxidoreductase (MNXR3045_i), EC 1.1.1.3
   H(+) + L-aspartate 4-semialdehyde + NADPH <-> L-homoserine zwitterion + NADP(+)  (intracellular)
   Genes: AS9A_3271 or MetaCyc_GH9R_3306_MONOMER

18. L-Aspartate-4-semialdehyde:NADP+ oxidoreductase (phosphorylating) (MNXR832_i), EC 1.2.1.11
   H(+) + 4-phosphonato-L-aspartic acid(2-) + NADPH <-> L-aspartate 4-semialdehyde + NADP(+) + phosphate  (intracellular)
   Genes: AS9A_0235 or MetaCyc_GH9R_243_MONOMER

19. 3-Mercaptolactate:NAD+ oxidoreductase (MNXR31849_i), EC 1.1.1.27
   H(+) + NADH(2-) + 3-mercaptopyruvate <-> NAD(+) + 3-Mercaptolactate  (intracellular)
   Genes: AS9A_4522

20. L-Serine hydro-lyase (MNXR4815_i), EC 4.3.1.17
   2-aminoacrylic acid + H2O <-> L-serine  (intracellular)
   Genes: AS9A_0995

21. O3-Acetyl-L-serine acetate-lyase (adding hydrogen sulfide) (MNXR1354_i), EC 2.5.1.47, 2.5.1.48
   H(+) + S-sulfo-L-cysteine + acetate <-> trioxidosulfanidosulfate(1-) + O-acetyl-L-serine zwitterion  (intracellular)
   Genes: MetaCyc_GH9R_378_MONOMER or MetaCyc_GH9R_4204_MONOMER

22. 3-Mercaptopyruvate:cyanide sulfurtransferase (MNXR5885_i), EC 2.8.1.2
   pyruvate + trioxidosulfanidosulfate(1-) <-> 3-mercaptopyruvate + HSO(3)(-)  (intracellular)
   Genes: AS9A_0742 or AS9A_3836

23. L-Cysteine hydrogen-sulfide-lyase (deaminating; pyruvate-forming) (MNXR32753_i), EC 4.1.99.1, 4.4.1.1, 4.4.1.8
   H2O + L-cysteine zwitterion <-> H(+) + NH4(+) + pyruvate + hydrogen sulfide  (intracellular)
   Genes: AS9A_3045

24. O-acetyl-L-homoserine:hydrogen sulfide S-(3-amino-3-carboxypropyl)transferase (MNXR30666_i), EC 2.5.1.49, 4.2.99.10, 4.2.99.8
   O-acetyl-L-homoserine zwitterion + hydrogen sulfide <-> homocysteine zwitterion + acetate  (intracellular)
   Genes: AS9A_3986 or AS9A_3425 or MetaCyc_GH9R_1996_MONOMER or MetaCyc_GH9R_4025_MONOMER

25. O-Acetyl-L-homoserine succinate-lyase (adding cysteine) (MNXR3488_i), EC 2.5.1.48, 2.5.1.49, 4.2.99.9
   H(+) + acetate + L-cystathionine dizwitterion <-> L-cysteine zwitterion + O-acetyl-L-homoserine zwitterion  (intracellular)
   Genes: AS9A_3425 or MetaCyc_GH9R_3460_MONOMER

26. O-Succinyl-L-homoserine succinate-lyase (adding cysteine) (MNXR4843_i), EC 2.5.1.48, 4.2.99.9
   H(+) + succinate(2-) + L-cystathionine dizwitterion <-> L-cysteine zwitterion + O-succinyl-L-homoserinate(1-)  (intracellular)
   Genes: AS9A_3425 or MetaCyc_GH9R_3460_MONOMER

27. L-cystathionine cysteine-lyase (deaminating; 2-oxobutanoate-forming) (MNXR1358_i), EC 4.4.1.1
   H2O + L-cystathionine dizwitterion <-> NH4(+) + 2-oxobutanoate + L-cysteine zwitterion  (intracellular)
   Genes: MetaCyc_GH9R_3479_MONOMER

28. O-Succinyl-L-homoserine succinate-lyase (deaminating; 2-oxobutanoate-forming) (MNXR4845_i), EC 2.5.1.48, 4.2.99.9
   H(+) + H2O + O-succinyl-L-homoserinate(1-) <-> 2 H(+) + NH4(+) + 2-oxobutanoate + succinate(2-)  (intracellular)
   Genes: AS9A_3425 or MetaCyc_GH9R_3460_MONOMER

29. L-Cystine L-Cysteine-lyase (deaminating) (MNXR1351_i), EC 4.4.1.1, 4.4.1.8
   H2O + L-cystine zwitterion <-> NH4(+) + pyruvate + 3-disulfanyl-L-alanine zwitterion  (intracellular)
   Genes: AS9A_3045

30. Trimethylaminoacetate:L-homosysteine S-methyltransferase (MNXR949_i), EC 2.1.1.5
   homocysteine zwitterion + betaine <-> N,N-dimethylglycine zwitterion + L-methionine zwitterion  (intracellular)
   Genes: AS9A_0607 or AS9A_1732 or AS9A_1963

31. S-(5-deoxy-D-ribos-5-yl)-L-homocysteine homocysteine-lyase [(4S)-4,5-dihydroxypentan-2,3-dione-forming] (MNXR4623_i), EC 4.4.1.21
   homocysteine zwitterion + (S)-4,5-dihydroxypentane-2,3-dione <-> S-(5-deoxy-D-ribos-5-yl)-L-homocysteine zwitterion  (intracellular)

32. S-Adenosyl-L-homocysteine homocysteinylribohydrolase (MNXR579_i), EC 3.2.2.9
   adenine + S-(5-deoxy-D-ribos-5-yl)-L-homocysteine zwitterion <-> S-adenosyl-L-homocysteine + H2O  (intracellular)

33. ATP:L-aspartate 4-phosphotransferase (MNXR861_i), EC 2.7.2.4
   ATP + L-aspartate(1-) <-> 4-phosphonato-L-aspartic acid(2-) + ADP  (intracellular)
   Genes: AS9A_0234 or MetaCyc_GH9R_242_MONOMER

34. L-cysteate:2-oxoglutarate aminotransferase (MNXR31786_i), EC 2.6.1.1
   2-oxoglutarate + L-cysteate(1-) <-> 3-sulfonatopyruvate(2-) + L-glutamate  (intracellular)
   Genes: MetaCyc_GH9R_223_MONOMER or MetaCyc_GH9R_4132_MONOMER

35. 5-Methylthio-5-deoxy-D-ribose-1-phosphate ketol-isomerase (MNXR3650_i), EC 5.3.1.23
   S-methyl-5-thio-alpha-D-ribose 1-phosphate(2-) <-> S-methyl-5-thio-D-ribulose 1-phosphate(2-)  (intracellular)